Polyketide sugar unit biosynthesis in Halorhabdus utahensis (strain DSM 12940 / JCM 11049 / AX-2)
Subsystem of Path2Models BMID000000140902, a genome-scale metabolic model of Halorhabdus utahensis (strain DSM 12940 / JCM 11049 / AX-2). It holds 4 reactions and 11 genes.
The model assigns no subsystems; reactions are grouped by the KEGG pathway of their KEGG reaction, so a group may be only a fragment of its pathway. Arrows are two-way because the pipeline did not curate directions.

1. dTDP-6-deoxy-L-talose:NADP+ 4-oxidoreductase (MNXR19172_i), EC 1.1.1.133, 1.1.1.134
   H(+) + dTDP-4-dehydro-6-deoxy-L-mannose(2-) + NADPH ⇌ NADP(+) + dTDP-6-deoxy-beta-L-mannose  (intracellular)
   Genes: HUTA_RS10490 or MetaCyc_GH3V_2180_MONOMER
   KEGG R02776, R02777

2. dTDP-4-dehydro-6-deoxy-D-glucose 3,5-epimerase (MNXR20325_i), EC 5.1.3.13
   dTDP-4-dehydro-6-deoxy-L-mannose(2-) ⇌ dTDP-4-dehydro-6-deoxy-alpha-D-glucose  (intracellular)
   Genes: HUTA_RS10475 or MetaCyc_GH3V_2177_MONOMER
   KEGG R06514

3. dTDPglucose 4,6-hydro-lyase (MNXR5009_i), EC 4.2.1.46
   H2O + dTDP-4-dehydro-6-deoxy-alpha-D-glucose ⇌ dTDP-alpha-D-glucose  (intracellular)
   Genes: rfbB or MetaCyc_GH3V_2181_MONOMER
   KEGG R06513

4. dTTP:alpha-D-glucose-1-phosphate thymidylyltransferase (MNXR31449_i), EC 2.7.7.24, 2.7.7.33
   H(+) + diphosphate(3-) + dTDP-alpha-D-glucose ⇌ H(+) + dTTP(3-) + alpha-D-glucose 1-phosphate(2-)  (intracellular)
   Genes: HUTA_RS04855 or aglF or HUTA_RS10480 or HUTA_RS13275 or MetaCyc_GH3V_2178_MONOMER
   KEGG R02328